bin42.mdl (vicru93/Community-scale-metabolic-modelling-in-AD): Glyoxylate and dicarboxylate metabolism
Organism: an organism or community that the file does not name
3 reactions and 3 genes.
The model file names no subsystems; reactions are grouped by the subsystem or pathway that their identifiers have in BiGG, VMH, KEGG or MetaCyc, so a group may be only a fragment of its pathway.

reaction | equation | compartment | EC | gene rule | PMID
(R,R)-tartrate hydro-lyase (oxaloacetate-forming) | Tartrate -> H2O + Oxaloacetate | cytosol | 4.2.1.32 | bin42.fa_assembly.RAST.CDS.2374 | -
aldehyde dehydrogenase (glyoxylate, NAD) | H2O + NAD + Glyoxalate <-> NADH + 2 H+ + Oxalate | cytosol | - | bin42.fa_assembly.RAST.CDS.2364_mRNA and bin42.fa_assembly.RAST.CDS.2364 | -
10-Formyltetrahydrofolate amidohydrolase | H2O + 10-Formyltetrahydrofolate -> Formate + H+ + Tetrahydrofolate | cytosol | 3.5.1.10 | - | -